A KEGG organism pathway
Organism: Clostridium botulinum Ba4 (Prokaryotes > Bacteria > Clostridia > Clostridium)
The steps and any description are KEGG's general ones. This genome's genes are matched to them by orthology.

Genes:
tagO (CLJ_B0186): undecaprenyl-phosphate N-acetylglucosaminyl 1-phosphate transferase [K02851; EC 2.7.8.33, 2.7.8.35]

The pathway described above: O-Antigen repeat unit biosynthesis - Clostridium botulinum Ba4
KEGG pathway cbi00542
Class: Metabolism > Glycan biosynthesis and metabolism

O-antigen is a repetitive glycan polymer synthesized as the most variable part in the lipopolysaccharide (LPS) biosynthesis (map00541). Structural diversity of O-antigen repeat units results from genetic diversity as summarized here for completely sequenced Escherichia coli genomes, many of which are for pathogenic strains.
